iMiceBrain_APOE_annotated_FINAL (BaloniLab/iMiceBrain), a genome-scale metabolic model of Mus musculus: subsystems with one or two reactions

1. Dihydrolipoyl Dehydrogenase
   H+ + NADH + Lipoate <=> NAD+ + Dihydrolipoamide  (cytoplasm)
   Genes: Dld
Subsystem: Lipoate metabolism

1. Fatty Acid Omega-Hydroxylase
   Oxygen + NADPH + Hexadecanoate (N-C16:0) => H2O + NADP+ + Omega Hydroxy Hexadecanoate (N-C16:0)  (cytoplasm)
   Genes: Cyp4a31 or Cyp4a32 or Cyp4a10 or Cyp4a30b
Subsystem: Cytochrome metabolism

1. Acyl-CoA dehydrogenase (butanoyl-CoA), mitochondrial, EC 1.3.3.6, 1.3.8.1, 1.3.8.7, 1.3.99.-, 1.3.99.3
   FAD + Butanoyl Coenzyme A => FADH2 + Crotonoyl Coenzyme A  (mitochondrion)
   Genes: Acadsb or Acads or Acadm or Acad11 or Acad8 or Acad9
Subsystem: Butanoate metabolism

1. HMR 6500
   Ubiquinone-10 [mitochondrion] + Alpha-Tocopheryl Hydroquinone [cytoplasm] <=> Ubiquinol-10 [mitochondrion] + Alpha-Tocopheryl Quinone [cytoplasm]
2. RE2327
   Ubiquinone-10 + Alpha-Tocopheryl Hydroquinone <=> Alpha-Tocopheryl Quinone + Ubiquinol-10  (cytoplasm)
Subsystem: Vitamin E metabolism

1. Nucleoside-Triphosphate Diphosphatase
   H2O + ATP => H+ + AMP + Diphosphate  (mitochondrion)
   Genes: Itpa
Subsystem: Nucleotide metabolism

1. UDP-D-glucuronate decarboxylase, Golgi apparatus, EC 4.1.1.35
   H+ + Uridine-5'-Diphosphate-Glucuronate => CO2 + Uridine-5'-Diphosphate-Alpha-D-Xylose  (Golgi apparatus)
   Genes: Uxs1
Subsystem: Nucleotide sugar metabolism